Lactobacillus casei strain HZ-1 (Tjmoutinho/Lactobacillus), a genome-scale metabolic model of Lacticaseibacillus casei: subsystems with one or two reactions
The model file names no subsystems; reactions are grouped by the subsystem or pathway that their identifiers have in BiGG, VMH, KEGG or MetaCyc, so a group may be only a fragment of its pathway.

Biosynthesis of siderophore group nonribosomal peptides
1. Isochorismate pyruvate-hydrolase, EC 3.3.2.1
   H2O + Isochorismate -> Pyruvate + 2,3-Dihydroxy-2,3-dihydrobenzoate  (cytosol)
   Genes: 1582__SBML_DOTYSBML_DOT__peg_._2306

Limonene and pinene degradation
1. trans-2-Methyl-5-isopropylhexa-2,5-dienal dehydrogenase, EC 1.2.1.-
   H2O + NAD + trans-2-Methyl-5-isopropylhexa-2,5-dienal <-> NADH + 2 H+ + trans-2-Methyl-5-isopropylhexa-2,5-dienoic acid  (cytosol)
   Genes: 1582__SBML_DOTYSBML_DOT__peg_._1480
2. cis-2-Methyl-5-isopropylhexa-2,5-dienal dehydrogenase, EC 1.2.1.-
   H2O + NAD + cis-2-Methyl-5-isopropylhexa-2,5-dienal <-> NADH + 2 H+ + cis-2-Methyl-5-isopropylhexa-2,5-dienoic acid  (cytosol)
   Genes: 1582__SBML_DOTYSBML_DOT__peg_._1480

S-adenosyl-L-methionine cycle I
1. S-ribosylhomocysteine lyase, EC 4.4.1.21
   S-Ribosylhomocysteine -> Homocysteine + 4-5-dihydroxy-2-3-pentanedione  (cytosol)
   Genes: 1582__SBML_DOTYSBML_DOT__peg_._836

superpathway of purines degradation in plants
1. Guanosine aminohydrolase, EC 3.5.4.15
   H2O + H+ + Guanosine <-> NH3 + Xanthosine  (cytosol)
   Genes: 1582__SBML_DOTYSBML_DOT__peg_._2179

glycerol-3-phosphate to cytochrome bo oxidase electron transfer
1. sn-glycerol 3-phosphate:ubiquinone-8 oxidoreductase, EC 1.1.5.3, 1.1.99.5
   Glycerol-3-phosphate + Ubiquinone-8 -> Glycerone-phosphate + Ubiquinol-8  (cytosol)
   Genes: 1582__SBML_DOTYSBML_DOT__peg_._726
2. anaerobic glycerol-3-phosphate dehydrogenase, EC 1.1.5.3, 1.1.99.5
   Glycerol-3-phosphate + 2-Demethylmenaquinone 8 -> Glycerone-phosphate + 2-Demethylmenaquinol 8  (cytosol)
   Genes: 1582__SBML_DOTYSBML_DOT__peg_._726

superpathway of (Kdo)2-lipid A biosynthesis
1. D-arabinose-5-phosphate aldose-ketose-isomerase, EC 5.3.1.13
   D-Arabinose5-phosphate <-> D-Ribulose5-phosphate  (cytosol)
   Genes: 1582__SBML_DOTYSBML_DOT__peg_._1870

(aminomethyl)phosphonate degradation
1. diphosphate phosphohydrolase, EC 3.6.1.1
   H2O + PPi -> 2 Phosphate + H+  (cytosol)
   Genes: 1582__SBML_DOTYSBML_DOT__peg_._2163 or 1582__SBML_DOTYSBML_DOT__peg_._1934

Phosphonate and phosphinate metabolism
1. CTP:ethanolamine-phosphate cytidylyltransferase, EC 2.7.7.14
   CTP + Ciliatine <-> PPi + H+ + CMPciliatine  (cytosol)
   Genes: 1582__SBML_DOTYSBML_DOT__peg_._209

2-deoxy-D-glucose 6-phosphate degradation
1. 2-deoxy-D-gluconate 3-dehydrogenase, EC 1.1.1.125
   NAD + 2-Deoxy-D-gluconate <-> NADH + H+ + 3-Dehydro-2-deoxy-D-gluconate  (cytosol)
   Genes: 1582__SBML_DOTYSBML_DOT__peg_._1871

pyruvate fermentation to opines
1. N-(D-1-carboxyethyl)-beta-alanine:NAD+ oxidoreductase (beta-alanine-forming), EC 1.5.1.26
   H2O + NAD + beta-Alanopine <-> NADH + Pyruvate + H+ + beta-Alanine  (cytosol)
   Genes: 1582__SBML_DOTYSBML_DOT__peg_._2137

Phenylalanine metabolism
1. acetaldehyde:NAD+ oxidoreductase (CoA-acetylating), EC 1.2.1.10
   NAD + CoA + Acetaldehyde <-> NADH + Acetyl-CoA + H+  (cytosol)
   Genes: 1582__SBML_DOTYSBML_DOT__peg_._2776
2. L-Phenylalanine:2-oxoglutarate aminotransferase, EC 2.6.1.1, 2.6.1.5, 2.6.1.57
   2-Oxoglutarate + L-Phenylalanine <-> L-Glutamate + Phenylpyruvate  (cytosol)
   Genes: (1582__SBML_DOTYSBML_DOT__peg_._2389 or 1582__SBML_DOTYSBML_DOT__peg_._2663) or (1582__SBML_DOTYSBML_DOT__peg_._2177 or 1582__SBML_DOTYSBML_DOT__peg_._2187)

Fatty Acid Degradation
1. Acetyl-CoA:acetyl-CoA C-acetyltransferase, EC 2.3.1.9
   2 Acetyl-CoA <-> CoA + Acetoacetyl-CoA  (cytosol)
   Genes: 1582__SBML_DOTYSBML_DOT__peg_._106 or 1582__SBML_DOTYSBML_DOT__peg_._106
2. primary_alcohol:NAD+ oxidoreductase, EC 1.1.1.1, 1.1.1.71
   NAD + 1-Alcohol <-> NADH + H+ + RCHO  (cytosol)
   Genes: 1582__SBML_DOTYSBML_DOT__peg_._1154 or 1582__SBML_DOTYSBML_DOT__peg_._2776

Steroid biosynthesis
1. rxn07312, EC 2.1.1.41
   S-Adenosyl-L-methionine + Cycloartenol <-> S-Adenosyl-homocysteine + H+ + 24-Methylenecycloartanol  (cytosol)
   Genes: 1582__SBML_DOTYSBML_DOT__peg_._2136
2. S-Adenosyl-L-methionine:zymosterol C-methyltransferase, EC 2.1.1.41
   S-Adenosyl-L-methionine + Zymosterol <-> S-Adenosyl-homocysteine + H+ + Fecosterol  (cytosol)
   Genes: 1582__SBML_DOTYSBML_DOT__peg_._2136

Sphingolipid metabolism
1. Sphingomyelin cholinephosphohydrolase, EC 3.1.4.12
   H2O + Sphingomyelin <-> H+ + Ceramide + Phosphocholine  (cytosol)
   Genes: 1582__SBML_DOTYSBML_DOT__peg_._2109
2. Acylneuraminyl hydrolase, EC 3.2.1.18
   Neu5Ac + Cerebroside <-> H2O + GM4  (cytosol)
   Genes: 1582__SBML_DOTYSBML_DOT__peg_._320 or 1582__SBML_DOTYSBML_DOT__peg_._767

fructan biosynthesis
1. sucrose:sucrose 1'-beta-D-fructosyltransferase, EC 2.4.1.99
   2 Sucrose <-> D-Glucose + 1F-beta-D-Fructosylsucrose  (cytosol)
   Genes: 1582__SBML_DOTYSBML_DOT__peg_._1313 or 1582__SBML_DOTYSBML_DOT__peg_._2318

glycerol degradation I
1. glycerol transport in/out via diffusion reversible
   Glycerol [cytosol] <-> Glycerol [extracellular]
   Genes: 1582__SBML_DOTYSBML_DOT__peg_._2802 or 1582__SBML_DOTYSBML_DOT__peg_._725

citrate lyase activation
1. ATP:3'-dephospho-CoA 5-triphosphoribosyltransferase, EC 2.4.2.52, 2.7.8.25
   ATP + Dephospho-CoA <-> Adenine + 2'-(5''-triphosphoribosyl)-3'-dephospho-CoA  (cytosol)
   Genes: 1582__SBML_DOTYSBML_DOT__peg_._1368

Clavulanic acid biosynthesis
1. rxn03762, EC 2.5.1.66
   L-Arginine + Glyceraldehyde3-phosphate <-> Phosphate + H+ + L-N2-(2-Carboxyethyl)arginine  (cytosol)
   Genes: 1582__SBML_DOTYSBML_DOT__peg_._1764

Synthesis and degradation of ketone bodies
1. acetyl-CoA:acetoacetyl-CoA C-acetyltransferase (thioester-hydrolysing, carboxymethyl-forming), EC 2.3.3.10, 4.1.3.5
   H2O + Acetyl-CoA + Acetoacetyl-CoA -> CoA + H+ + HMG-CoA  (cytosol)
   Genes: 1582__SBML_DOTYSBML_DOT__peg_._108

Arachidonic acid metabolism
1. Glutathione: 15-HPETE oxidoreductase, EC 1.11.1.9
   2 GSH + 15(S)-HPETE <-> H2O + Oxidized glutathione + 15(S)-HETE  (cytosol)
   Genes: 1582__SBML_DOTYSBML_DOT__peg_._902
2. Glutathione: 5-HPETE oxidoreductase, EC 1.11.1.9
   2 GSH + 5(S)-HPETE <-> H2O + Oxidized glutathione + 5-HETE  (cytosol)
   Genes: 1582__SBML_DOTYSBML_DOT__peg_._902

Ether lipid metabolism
1. rxn07261, EC 2.7.8.1
   CMP + 2 H+ + Plasmenylethanolamine <-> CDPethanolamine + 1-Alkenyl-2-acylglycerol  (cytosol)
   Genes: 1582__SBML_DOTYSBML_DOT__peg_._952
2. CDPethanolamine:1-alkyl-2-acylglycerol ethanolaminephosphotransferase, EC 2.7.8.1
   CDPethanolamine + 1-Alkyl-2-acylglycerol <-> CMP + 2 H+ + 1-Alkyl-2-acylglycerophosphoethanolamine  (cytosol)
   Genes: 1582__SBML_DOTYSBML_DOT__peg_._952

Lipoic acid metabolism
1. ATP:lipoate adenylyltransferase, EC 2.7.7.63
   ATP + Lipoate <-> PPi + Lipoyl-AMP  (cytosol)
   Genes: 1582__SBML_DOTYSBML_DOT__peg_._2227

succinoglycan biosynthesis
1. UDP galactose:undecaprenyl-phosphate galactose phosphotransferase, EC 2.7.8.6
   UDP-galactose + Undecaprenylphosphate <-> UMP + alpha-D-Galactosyl-diphosphoundecaprenol  (cytosol)
   Genes: 1582__SBML_DOTYSBML_DOT__peg_._2477

Selenocompound metabolism
1. selenophosphate:L-seryl-tRNASec selenium transferase, EC 2.9.1.1
   H+ + Selenophosphate + L-Seryl-tRNA(Sec) <-> Phosphate + L-Selenocysteinyl-tRNA(Sec)  (cytosol)
   Genes: 1582__SBML_DOTYSBML_DOT__peg_._203 or 1582__SBML_DOTYSBML_DOT__peg_._467

superoxide radicals degradation
1. Superoxide:superoxide oxidoreductase, EC 1.15.1.1
   2 H+ + 2 O2- -> O2 + H2O2  (cytosol)
   Genes: 1582__SBML_DOTYSBML_DOT__peg_._2040

Polycyclic aromatic hydrocarbon degradation
1. rxn03921, EC 1.2.1.-
   H2O + NAD + 1-Hydroxy-2-naphthaldehyde <-> NADH + 2 H+ + 1-Hydroxy-2-naphthoate  (cytosol)
   Genes: 1582__SBML_DOTYSBML_DOT__peg_._1480
2. 2-formylbenzoate:NAD+ oxidoreductase, EC 1.2.1.78
   H2O + NAD + o-Formylbenzoic acid <-> NADH + 2 H+ + Phthalate  (cytosol)
   Genes: 1582__SBML_DOTYSBML_DOT__peg_._1480

Lysine degradation
1. 6-Amino-2-oxohexanoate cyclation
   2-Oxo-6-aminocaproate -> H2O + H+ + delta1-Piperideine-2-carboxylate  (cytosol)
2. N2-(D-1-carboxylethyl)-L-lysine:NADP+ oxidoreductase (L-lysine-forming), EC 1.5.1.16
   H2O + NADP + Lysopine <-> NADPH + Pyruvate + L-Lysine + H+  (cytosol)
   Genes: 1582__SBML_DOTYSBML_DOT__peg_._1316

Flavone and flavonol biosynthesis
1. S-Adenosyl-L-methionine:5,7,4'-trihydroxyflavone 4'-O-methyltransferase, EC 2.1.1.75
   S-Adenosyl-L-methionine + Apigenin <-> S-Adenosyl-homocysteine + H+ + Acacetin  (cytosol)
   Genes: 1582__SBML_DOTYSBML_DOT__peg_._2612

rubber biosynthesis
1. Farnesyl diphosphate:Isopentenyl diphosphate farnesyl cistransferase, EC 2.5.1.-
   Isopentenyldiphosphate + Farnesyldiphosphate -> PPi + H+ + trans,trans,cis-Geranylgeranyl diphosphate  (cytosol)
   Genes: 1582__SBML_DOTYSBML_DOT__peg_._1531

Nitrogen metabolism
1. nitrite:NADP+ oxidoreductase, EC 1.7.1.2, 1.7.1.3
   H2O + NADP + Nitrite <-> NADPH + H+ + Nitrate  (cytosol)
   Genes: 1582__SBML_DOTYSBML_DOT__peg_._402

sophoraflavanone G biosynthesis
1. dimethylallyl-diphosphate:leachianone-G 2''-dimethylallyltransferase, EC 2.5.1.71
   DMAPP + Leachianone G <-> PPi + H+ + Sophoraflavanone G  (cytosol)
   Genes: 1582__SBML_DOTYSBML_DOT__peg_._1606

glycerol degradation V
1. Phosphoenolpyruvate:glycerone phosphotransferase, EC 2.7.1.121
   Phosphoenolpyruvate + Glycerone <-> Pyruvate + Glycerone-phosphate  (cytosol)
   Genes: 1582__SBML_DOTYSBML_DOT__peg_._541 or 1582__SBML_DOTYSBML_DOT__peg_._541 or 1582__SBML_DOTYSBML_DOT__peg_._542 or 1582__SBML_DOTYSBML_DOT__peg_._543

heterolactic fermentation
1. rxn11040, EC 1.1.1.343, 1.1.1.44
   NAD + 6-Phospho-D-gluconate <-> NADH + CO2 + D-Ribulose5-phosphate  (cytosol)
   Genes: 1582__SBML_DOTYSBML_DOT__peg_._216 or 1582__SBML_DOTYSBML_DOT__peg_._2955

ATP biosynthesis
1. F(1)-ATPase, EC 3.6.3.14, 7.1.2.2
   ADP [cytosol] + Phosphate [cytosol] + 4 H+ [extracellular] <-> H2O [cytosol] + ATP [cytosol] + 3 H+ [cytosol]
   Genes: 1582__SBML_DOTYSBML_DOT__peg_._1358 and 1582__SBML_DOTYSBML_DOT__peg_._1359 and 1582__SBML_DOTYSBML_DOT__peg_._1361 and 1582__SBML_DOTYSBML_DOT__peg_._1362 and 1582__SBML_DOTYSBML_DOT__peg_._1363

D-Alanine metabolism
1. alanine racemase, EC 5.1.1.1
   L-Alanine <-> D-Alanine  (cytosol)
   Genes: 1582__SBML_DOTYSBML_DOT__peg_._1754 or 1582__SBML_DOTYSBML_DOT__peg_._2952
2. D-AlanineD-Alanine ligase (ADP-forming), EC 6.3.2.4
   ATP + 2 D-Alanine -> ADP + Phosphate + H+ + Ala-Ala  (cytosol)

Lipopolysaccharide biosynthesis
1. CTP:3-deoxy-D-manno-octulosonate cytidylyltransferase, EC 2.7.7.38
   CTP + KDO -> PPi + H+ + CMP-KDO  (cytosol)
   Genes: 1582__SBML_DOTYSBML_DOT__peg_._1530

superpathway of methylglyoxal degradation
1. D-lactate dehydrogenase, EC 1.1.-.-, 1.1.2.4, 1.1.5.-
   D-Lactate + Ubiquinone-8 -> Pyruvate + Ubiquinol-8  (cytosol)
   Genes: 1582__SBML_DOTYSBML_DOT__peg_._2662 or 1582__SBML_DOTYSBML_DOT__peg_._2903

dibenzothiophene desulfurization
1. 2'-hydroxybiphenyl-2-sulfinate sulfohydrolase, EC 3.13.1.3
   H2O + 2'-Hydroxybiphenyl-2-sulfinate <-> Sulfite + 2-Biphenylol  (cytosol)
   Genes: 1582__SBML_DOTYSBML_DOT__peg_._662

Carotenoid biosynthesis
1. violaxanthin-neoxanthin isomerase (epoxide-opening), EC 5.3.99.9
   Violaxanthin <-> Neoxanthin  (cytosol)
   Genes: 1582__SBML_DOTYSBML_DOT__peg_._1270 or 1582__SBML_DOTYSBML_DOT__peg_._2640
2. violaxanthin-neoxanthin isomerase (epoxide-opening), EC 5.3.99.9
   9'-cis-Neoxanthin <-> 9-cis-Violaxanthin  (cytosol)
   Genes: 1582__SBML_DOTYSBML_DOT__peg_._1270 or 1582__SBML_DOTYSBML_DOT__peg_._2640

Cyanoamino acid metabolism
1. (Z)-phenylacetaldehyde-oxime hydro-lyase, EC 4.99.1.7
   (Z)-Phenylacetaldehyde oxime <-> H2O + Benzyl cyanide  (cytosol)
   Genes: 1582__SBML_DOTYSBML_DOT__peg_._1754

ophiobolin F biosynthesis
1. geranylgeranyl-diphosphate:isopentenyl-diphosphate transtransferase, EC 2.5.1.81
   Isopentenyldiphosphate + Geranylgeranyl diphosphate -> PPi + H+ + pendp  (cytosol)
   Genes: (1582__SBML_DOTYSBML_DOT__peg_._1233 or 1582__SBML_DOTYSBML_DOT__peg_._670) or 1582__SBML_DOTYSBML_DOT__peg_._1232

Metabolism of xenobiotics by cytochrome P450
1. Trichloroethanol:NAD+ oxidoreductase, EC 1.1.1.1
   NADH + H+ + Chloral hydrate <-> H2O + NAD + Trichloroethanol  (cytosol)
   Genes: 1582__SBML_DOTYSBML_DOT__peg_._1154 or 1582__SBML_DOTYSBML_DOT__peg_._2776

Glycosphingolipid biosynthesis - ganglio series
1. CMP-N-acetylneuraminate:alpha-N-acetylneuraminyl-2,3-beta-D-galactoside alpha-2,8-N-acetylneuraminyltransferase, EC 2.4.99.8
   CMP-N-acetylneuraminate + GM3 <-> CMP + H+ + GD3  (cytosol)
   Genes: 1582__SBML_DOTYSBML_DOT__peg_._1587

Benzoate degradation
1. 4-Carboxymuconolactone carboxy-lyase, EC 4.1.1.44
   H+ + 4-Carboxymuconolactone -> CO2 + 3-oxoadipate-enol-lactone  (cytosol)
   Genes: 1582__SBML_DOTYSBML_DOT__peg_._235 or 1582__SBML_DOTYSBML_DOT__peg_._236
2. 4-hydroxybenzoate,NADPH:oxygen oxidoreductase (1-hydroxylating, decarboxylating), EC 1.14.13.64
   H2O + NADP + CO2 + Quinol -> NADPH + O2 + 2 H+ + 4-Hydroxybenzoate  (cytosol)

long-chain fatty acid activation
1. acyl-coenzyme A ligase, EC 6.2.1.3
   ATP + CoA + ocdca -> PPi + AMP + H+ + strcoa  (cytosol)
   Genes: 1582__SBML_DOTYSBML_DOT__peg_._519
2. acyl-coenzyme A ligase, EC 6.2.1.3
   ATP + CoA + Myristic acid -> PPi + AMP + H+ + Myristoyl-CoA  (cytosol)
   Genes: 1582__SBML_DOTYSBML_DOT__peg_._519

vicianin bioactivation
1. rxn02604, EC 3.2.1.119
   Mandelonitrile + Vicianose <-> H2O + (R)-Vicianin  (cytosol)
   Genes: 1582__SBML_DOTYSBML_DOT__peg_._1884 or 1582__SBML_DOTYSBML_DOT__peg_._2979

L-lysine biosynthesis V
1. rxn04658, EC 1.2.1.-
   NADPH + H+ + N2-Acetyl-L-aminoadipyl-delta-phosphate -> NADP + Phosphate + N2-Acetyl-L-aminoadipate semialdehyde  (cytosol)
   Genes: 1582__SBML_DOTYSBML_DOT__peg_._1480

superpathway of cytosolic glycolysis (plants), pyruvate dehydrogenase and TCA cycle
1. 2-Oxoglutarate dehydrogenase complex, EC 1.2.1.M9, 1.2.4.2, 1.8.1.4
   NAD + CoA + 2-Oxoglutarate <-> NADH + CO2 + Succinyl-CoA  (cytosol)
   Genes: 1582__SBML_DOTYSBML_DOT__peg_._1696

Drug metabolism - other enzymes
1. 5-fluorouridine monophosphate:diphosphate phospho-alpha-D-ribosyl-transferase, EC 2.4.2.10
   PRPP + 5-FU <-> PPi + 5-Fluorouridine monophosphate  (cytosol)
   Genes: 1582__SBML_DOTYSBML_DOT__peg_._145
2. 5'-deoxy-5-fluorocytidine aminohydrolase, EC 3.5.4.5
   H2O + H+ + 5'-Deoxy-5-fluorocytidine <-> NH3 + Doxifluridine  (cytosol)
   Genes: 1582__SBML_DOTYSBML_DOT__peg_._1590

C5-Branched dibasic acid metabolism
1. methyloxaloacetate carboxy-lyase (2-oxobutanoate-forming), EC 4.1.1.3
   CO2 + 2-Oxobutyrate <-> H+ + Methyloxaloacetate  (cytosol)
   Genes: 1582__SBML_DOTYSBML_DOT__peg_._2247

Tyrosine metabolism
1. 4-Hydroxyphenylpyruvate:oxygen oxidoreductase (decarboxylating), EC 1.2.3.13
   O2 + 2 p-hydroxyphenylpyruvate <-> 2 CO2 + 2 4-Hydroxyphenylacetate  (cytosol)
   Genes: 1582__SBML_DOTYSBML_DOT__peg_._110 or 1582__SBML_DOTYSBML_DOT__peg_._2648
2. 3,4-Dihydroxyphenylethyleneglycol:NAD+ oxidoreductase, EC 1.1.1.1
   NAD + 3,4-Dihydroxyphenylethyleneglycol <-> NADH + H+ + 3,4-Dihydroxymandelaldehyde  (cytosol)
   Genes: 1582__SBML_DOTYSBML_DOT__peg_._1154 or 1582__SBML_DOTYSBML_DOT__peg_._2776

sedoheptulose bisphosphate bypass
1. ATP:Sedoheptulose 7-phosphate 1-phosphotransferase, EC 2.7.1.11
   ATP + Sedoheptulose7-phosphate <-> ADP + H+ + Sedoheptulose 1,7-bisphosphate  (cytosol)
   Genes: 1582__SBML_DOTYSBML_DOT__peg_._2113 or 1582__SBML_DOTYSBML_DOT__peg_._227

Polyketide sugar unit biosynthesis
1. dTDP-4-amino-4,6-dideoxy-D-glucose ammonia-lyase(dTDP-3-oxo-4,6-dideoxy-D-glucose-forming), EC 4.3.1.-
   dTDP-4-amino-4,6-dideoxy-D-glucose <-> NH3 + dTDP-3-oxo-4,6-dideoxy-D-glucose  (cytosol)
   Genes: 1582__SBML_DOTYSBML_DOT__peg_._2276

pentose phosphate pathway (oxidative branch) I
1. D-glucose-6-phosphate:NADP+ 1-oxidoreductase, EC 1.1.1.363, 1.1.1.49
   NADP + D-glucose-6-phosphate <-> NADPH + H+ + 6-phospho-D-glucono-1-5-lactone  (cytosol)
   Genes: 1582__SBML_DOTYSBML_DOT__peg_._2779

2'-deoxymugineic acid phytosiderophore biosynthesis
1. S-adenosyl-L-methionine:S-adenosyl-L-methionine 3-amino-3-carboxypropyltransferase, EC 2.5.1.43
   3 S-Adenosyl-L-methionine <-> 4 H+ + 3 5-Methylthioadenosine + Nicotianamine  (cytosol)
   Genes: 1582__SBML_DOTYSBML_DOT__peg_._353

superpathway of pentose and pentitol degradation
1. D-Arabinonate hydro-lyase, EC 4.2.1.5
   D-Arabinonate <-> H2O + 2-Dehydro-3-deoxy-D-xylonate  (cytosol)
   Genes: 1582__SBML_DOTYSBML_DOT__peg_._538

enterobacterial common antigen biosynthesis
1. UDP-N-acetyl-D-glucosamine:undecaprenyl-phosphate N-acetyl-D-glucosamine phosphotransferase, EC 2.7.8.33
   UDP-N-acetylglucosamine + Undecaprenylphosphate -> UMP + Undecaprenyl diphospho N-acetyl-glucosamine  (cytosol)

superpathway of chorismate metabolism
1. 1,4-dihydroxy-2-naphthoate octaprenyltransferase, EC 2.5.1.74
   1-4-Dihydroxy-2-naphthoate + Farnesylfarnesylgeraniol -> CO2 + PPi + 2-Demethylmenaquinol 8  (cytosol)
2. S-adenosylmethione:2-demthylmenaquinole methyltransferase (menaquinone 8), EC 2.1.1.163
   S-Adenosyl-L-methionine + 2-Demethylmenaquinol 8 -> S-Adenosyl-homocysteine + H+ + Menaquinol 8  (cytosol)

poly(ribitol phosphate) wall teichoic acid biosynthesis I (B. subtilis)
1. UDP-N-acetyl-D-mannosamine:N-acetyl-beta-D-glucosaminyldiphosphoundecaprenol beta-1,4-N-acetylmannosaminyltransferase, EC 2.4.1.187
   UDP-N-acetyl-D-mannosamine + Undecaprenyl diphospho N-acetyl-glucosamine -> UDP + N-Acetyl-beta-D-mannosaminyl-1,4-N-acetyl-D- glucosaminyldiphosphoundecaprenol  (cytosol)